MegaModel for ASV00012 from 11 GCFs (ModelSEED/ProjectNotebooks): Nucleotide Salvage Pathway
Organism: an organism or community that the file does not name
56 reactions and 29 genes.
The model file names no subsystems; reactions are grouped by the subsystem or pathway that their identifiers have in BiGG, VMH, KEGG or MetaCyc, so a group may be only a fragment of its pathway.

reaction | equation | compartment | EC | gene rule | PMID
Adenylate Kinase | AMP + ATP <-> 2 ADP | cytosol | 2.7.4.3 | 416870.9.2403_17.peg | -
Adentylate Kinase (GTP) | AMP + GTP <-> GDP + ADP | cytosol | 2.7.4.10, 2.7.4.4 | 416870.9.2403_17.peg | -
Adenylate Cyclase | ATP -> 3,5-cyclic AMP(1-) + Diphosphate | cytosol | 4.6.1.1 | LLMG_RS01950 or LLMG_RS01950 | -
ADPribose Diphosphatase | ADPribose + H2O -> alpha-D-Ribose 5-phosphate + AMP + 2 H+ | cytosol | 3.6.1.13 | LLMG_RS10355 | -
Cytidylate Kinase (CMP) | ATP + CMP <-> ADP + CDP | cytosol | 2.7.4.14, 2.7.4.25 | LLMG_RS03780 | -
Ribonucleoside-Diphosphate Reductase (CDP) | CDP + Reduced thioredoxin -> dCDP + H2O + Oxidized thioredoxin | cytosol | 1.17.4.1 | LLMG_RS07755 and LLMG_RS07760 and LLMG_RS07765 | -
Cytidylate Kinase (dCMP) | dCMP + ATP <-> ADP + dCDP | cytosol | 2.7.4.13, 2.7.4.14, 2.7.4.25 | LLMG_RS03780 | -
Deoxyguanylate Kinase (dGMP:ATP) | dGMP + ATP <-> ADP + dGDP | cytosol | 2.7.4.12, 2.7.4.13, 2.7.4.8 | LLMG_RS10780 | -
Nicotinate-Nucleotide Adenylyltransferase | ATP + H+ + Nicotinate D-ribonucleotide -> Deamino-NAD+ + Diphosphate | cytosol | 2.7.7.1, 2.7.7.18 | 416870.9.1511.peg or 416870.9.237.peg | -
5-Nucleotidase (dCMP) | dCMP + H2O -> Deoxycytidine + phosphate | cytosol | 3.1.3.5, 3.1.3.89 | LLMG_RS07460 | -
Deoxycytidine Deaminase | Deoxycytidine + H2O + H+ -> Deoxyuridine + Ammonium | cytosol | 3.5.4.5 | LLMG_RS05395 | -
Deoxyuridine Kinase (ATP:Deoxyuridine) | ATP + Deoxyuridine -> ADP + dUMP + H+ | cytosol | 2.7.1.145, 2.7.1.21 | LLMG_RS02890 | -
5-Nucleotidase (dUMP) | dUMP + H2O -> Deoxyuridine + phosphate | cytosol | 3.1.3.5, 3.1.3.89 | LLMG_RS07460 | -
Deoxyuridine Phosphorylase | Deoxyuridine + phosphate <-> 2-Deoxy-D-ribose 1-phosphate + uracil | cytosol | 2.4.2.1, 2.4.2.2, 2.4.2.3, 2.4.2.4 | LLMG_RS08050 or LLMG_RS05380 | -
Purine-Nucleoside Phosphorylase (Deoxyadenosine) | 2-deoxyadenosine + phosphate <-> 2-Deoxy-D-ribose 1-phosphate + Adenine | cytosol | 2.4.2.1 | LLMG_RS08050 | -
Purine-Nucleoside Phosphorylase (Deoxyguanosine) | Deoxyguanosine + phosphate <-> 2-Deoxy-D-ribose 1-phosphate + Guanine | cytosol | 2.4.2.1, 2.4.2.4 | LLMG_RS08050 | -
Purine-Nucleoside Phosphorylase (Deoxyinosine) | Deoxyinosine + phosphate <-> 2-Deoxy-D-ribose 1-phosphate + Hypoxanthine | cytosol | 2.4.2.1, 2.4.2.4 | LLMG_RS08050 | -
Hypoxanthine Phosphoribosyltransferase (Hypoxanthine) | Hypoxanthine + 5-Phospho-alpha-D-ribose 1-diphosphate -> IMP + Diphosphate | cytosol | 2.4.2.8 | LLMG_RS05050 or LLMG_RS00090 | -
5-Nucleotidase (IMP) | H2O + IMP -> Inosine + phosphate | cytosol | 3.1.3.5, 3.1.3.99 | LLMG_RS07460 | -
Purine-Nucleoside Phosphorylase (Inosine) | Inosine + phosphate <-> Hypoxanthine + alpha-D-Ribose 1-phosphate | cytosol | 2.4.2.1, 2.4.2.15 | LLMG_RS08050 | -
Purine-Nucleoside Phosphorylase (Adenosine) | Adenosine + phosphate <-> Adenine + alpha-D-Ribose 1-phosphate | cytosol | 2.4.2.1 | LLMG_RS08050 | -
Adenine Phosphoribosyltransferase | 5-Phospho-alpha-D-ribose 1-diphosphate + Adenine -> AMP + Diphosphate | cytosol | 2.4.2.7, 2.4.2.8 | LLMG_RS03160 | -
Purine-Nucleoside Phosphorylase (Guanosine) | Guanosine + phosphate <-> Guanine + alpha-D-Ribose 1-phosphate | cytosol | 2.4.2.1, 2.4.2.15 | LLMG_RS08050 | -
Guanine Phosphoribosyltransferase | Guanine + 5-Phospho-alpha-D-ribose 1-diphosphate -> GMP + Diphosphate | cytosol | 2.4.2.22, 2.4.2.7, 2.4.2.8 | LLMG_RS05050 or LLMG_RS00090 | -
Guanylate Kinase (GMP:ATP) | ATP + GMP <-> ADP + GDP | cytosol | 2.7.4.8 | LLMG_RS10780 | -
5-Nucleotidase (GMP) | GMP + H2O -> Guanosine + phosphate | cytosol | 3.1.3.5 | LLMG_RS07460 | -
Purine-Nucleoside Phosphorylase (Xanthosine) | phosphate + xanthosine <-> Xanthine + alpha-D-Ribose 1-phosphate | cytosol | 2.4.2.-, 2.4.2.1 | LLMG_RS08050 | -
Pyrimidine-Nucleoside Phosphorylase (Uracil) | phosphate + Uridine <-> alpha-D-Ribose 1-phosphate + uracil | cytosol | 2.4.2.2, 2.4.2.3 | LLMG_RS05380 | -
uracil phosphoribosyltransferase | 5-Phospho-alpha-D-ribose 1-diphosphate + uracil -> Diphosphate + UMP | cytosol | 2.4.2.9 | LLMG_RS04550 and (LLMG_RS04550 or LLMG_RS10940) | -
5-Nucleotidase (UMP) | H2O + UMP -> phosphate + Uridine | cytosol | 3.1.3.5 | LLMG_RS07460 | -
Uridine Kinase (ATP:Uridine) | ATP + Uridine -> ADP + H+ + UMP | cytosol | 2.7.1.213, 2.7.1.48 | LLMG_RS03940 | -
UMP Kinase | ATP + UMP <-> ADP + UDP | cytosol | 2.7.4.14, 2.7.4.22, 2.7.4.4 | - | -
uridine kinase (GTP:Uridine) | GTP + Uridine -> GDP + H+ + UMP | cytosol | 2.7.1.48 | LLMG_RS03940 | -
xanthine phosphoribosyltransferase | 5-Phospho-alpha-D-ribose 1-diphosphate + Xanthine -> Diphosphate + Xanthosine 5-phosphate | cytosol | 2.4.2.22, 2.4.2.8 | LLMG_RS00090 or LLMG_RS05050 or LLMG_RS06820 | -
5-Nucleotidase (XMP) | H2O + Xanthosine 5-phosphate -> xanthosine + phosphate | cytosol | 3.1.3.5 | LLMG_RS07460 | -
Thymidylate Synthase | dUMP + 5,10-Methylenetetrahydrofolate -> 7,8-Dihydrofolate + dTMP | cytosol | 2.1.1.45 | 416870.9.982_20.peg | -
DTMP Kinase | dTMP + ATP -> ADP + dTDP | cytosol | 2.7.4.12, 2.7.4.13, 2.7.4.9 | LLMG_RS02125 | -
5-Nucleotidase (dTMP) | dTMP + H2O -> Thymidine + phosphate | cytosol | 3.1.3.35, 3.1.3.5, 3.1.3.89 | LLMG_RS07460 | -
Thymidine Kinase (ATP:Thymidine) | ATP + Thymidine -> ADP + dTMP + H+ | cytosol | 2.7.1.145, 2.7.1.21 | LLMG_RS02890 | -
5-Nucleotidase (CMP) | CMP + H2O -> Cytidine + phosphate | cytosol | 3.1.3.5, 3.1.3.91 | LLMG_RS07460 | -
Cytidine Deaminase | Cytidine + H2O + H+ -> Uridine + Ammonium | cytosol | 3.5.4.5 | LLMG_RS05395 | -
ATPcytidine 5-Phosphotransferase | ATP + Cytidine -> ADP + CMP + H+ | cytosol | 2.7.1.213, 2.7.1.48 | LLMG_RS03940 | -
cytidine kinase (GTP) | Cytidine + GTP -> CMP + GDP + H+ | cytosol | 2.7.1.213, 2.7.1.48 | LLMG_RS03940 | -
5-Nucleotidase (dAMP) | dAMP(2-) + H2O -> 2-deoxyadenosine + phosphate | cytosol | 3.1.3.5, 3.1.3.89 | LLMG_RS07460 | -
Deoxyadenosine Deaminase | 2-deoxyadenosine + H2O + H+ -> Deoxyinosine + Ammonium | cytosol | 3.5.4.4 | LLMG_RS01565 | -
5-Nucleotidase (AMP) | AMP + H2O -> Adenosine + phosphate | cytosol | 3.1.3.5 | LLMG_RS07460 | -
Adenosine Deaminase | Adenosine + H2O + H+ -> Inosine + Ammonium | cytosol | 3.5.4.4 | LLMG_RS01565 | -
5-Nucleotidase (dGMP) | dGMP + H2O -> Deoxyguanosine + phosphate | cytosol | 3.1.3.5, 3.1.3.89 | LLMG_RS07460 | -
Ribonucleoside-Diphosphate Reductase (ADP) | ADP + Reduced thioredoxin -> dADP + H2O + Oxidized thioredoxin | cytosol | 1.17.4.1 | LLMG_RS07765 and LLMG_RS07755 and LLMG_RS07760 | -
Ribonucleoside-Diphosphate Reductase (GDP) | GDP + Reduced thioredoxin -> dGDP + H2O + Oxidized thioredoxin | cytosol | 1.17.4.1 | LLMG_RS07765 and LLMG_RS07755 and LLMG_RS07760 | -
Ribonucleoside-Diphosphate Reductase (UDP) | Reduced thioredoxin + UDP -> dUDP + H2O + Oxidized thioredoxin | cytosol | 1.17.4.1 | LLMG_RS07760 and LLMG_RS07755 and LLMG_RS07765 | -
ribonucleoside-triphosphate reductase (ATP) | ATP + Reduced thioredoxin -> dATP + H2O + Oxidized thioredoxin | cytosol | 1.17.4.2 | LLMG_RS01465 | -
ribonucleoside-triphosphate reductase (GTP) | GTP + Reduced thioredoxin -> dGTP + H2O + Oxidized thioredoxin | cytosol | 1.17.4.2 | LLMG_RS01465 | -
ribonucleoside-triphosphate reductase (CTP) | CTP + Reduced thioredoxin -> dCTP + H2O + Oxidized thioredoxin | cytosol | 1.17.4.2 | LLMG_RS01465 | -
ribonucleoside-triphosphate reductase (UTP) | Reduced thioredoxin + UTP -> dUTP + H2O + Oxidized thioredoxin | cytosol | 1.17.4.2 | LLMG_RS01465 | -
DUTP Diphosphatase | dUTP + H2O -> dUMP + H+ + Diphosphate | cytosol | 3.6.1.-, 3.6.1.23, 3.6.1.9 | LLMG_RS01010 or LLMG_RS10575 or LLMG_RS04195 | -